Benzoate degradation in Mycobacteroides franklinii
Subsystem of 948102.3 (emmamglass/ProbioticsAndWomensHealth), a genome-scale metabolic model of Mycobacteroides franklinii. It holds 14 reactions and 36 genes.
The model file names no subsystems; reactions are grouped by the subsystem or pathway that their identifiers have in BiGG, VMH, KEGG or MetaCyc, so a group may be only a fragment of its pathway.
Gene identifiers with a prefix, such as mche:BB28_06810, appear to be sequence matches in KEGG and can belong to other species.

reaction | equation | compartment | EC | gene rule | PMID
rxn03864_c: rxn03864 | 2-Hydroxycyclohexane-1-carboxyl-CoA + NAD → 2-Oxocyclohexane-1-carbonyl-CoA + NADH + H+ | cytosol | 1.1.1.- | mche:BB28_06810 or msal:DSM43276_01244 | -
rxn03089_c: 2-Hydroxy-4-oxobutane-1,2,4-tricarboxylate 2,3-hydro-lyase | 4-Carboxy-4-hydroxy-2-oxoadipate ⇌ 4-Oxalomesaconate + H2O | cytosol | 4.2.1.83 | bgp:BGL_2c07570 or sacs:SUSAZ_05460 or ecas:ECBG_00910 | -
rxn02788_c: 4-oxalocrotonate tautomerase | 2-Hydroxymuconate ⇌ 4-Oxalocrotonate | cytosol | 5.3.2.-, 5.3.2.6 | bcep:APZ15_20000 or kox:KOX_20805 | -
rxn01896_c: 2-Hydroxymuconate-Semialdehyde Formylhydrolase | 2-Hydroxymuconic semialdehyde + H2O → Formate + H+ + Oxopent-4-enoate | cytosol | 3.7.1.9 | fla:SY85_23985 or asj:AsACE_CH00356 | -
rxn02483_c: 4-Carboxymuconolactone carboxy-lyase | 4-Carboxymuconolactone + H+ → CO2 + 3-oxoadipate-enol-lactone | cytosol | 4.1.1.44 | fre:Franean1_4779 or mdu:MDUV_04940 or drg:H9K76_20715 or miz:BAB75_06650 or ddr:Deide_1p01340 or rgu:A4W93_05510 | -
rxn02144_c: 4-Carboxymethylbut-3-en-4-olide enol-lactonohydrolase | 3-oxoadipate-enol-lactone + H2O ⇌ 3-Oxoadipate + H+ | cytosol | 3.1.1.24 | sbh:SBI_09192 or mfla:GO485_27250 or micb:MicB006_1751 or mste:MSTE_00307 or miz:BAB75_27205 or ddr:Deide_1p01340 or pdx:Psed_5053 or nde:NIDE3554 or snz:DC008_32180 or pmos:O165_002390 | -
rxn02369_c: 2-Carboxy-2,5-dihydro-5-oxofuran-2-acetate lyase (decyclizing) | 4-Carboxymuconolactone → 3-Carboxy-cis,cis-muconate + H+ | cytosol | 5.5.1.2 | mche:BB28_01435 | -
rxn34632_c: (S)-3-Hydroxybutanoyl-CoA:NADP+ oxidoreductase | NADPH + H+ + Acetoacetyl-CoA ⇌ NADP + (S)-3-Hydroxybutyryl-CoA | cytosol | 1.1.1.157 | msal:DSM43276_03932 or mche:BB28_03660 | -
rxn03617_c: 3-hydroxypimeloyl-CoA:NAD+ oxidoreductase | 3-Hydroxypimelyl-CoA + NAD ⇌ 3-Ketopimelyl-CoA + NADH + H+ | cytosol | 1.1.1.259 | msao:MYCSP_03540 | -
rxn03866_c: dicarboxylate 3oxoacyl-coa thiolase (c7:0) | 3-Ketopimelyl-CoA + CoA ⇌ Acetyl-CoA + Glutaryl-CoA | cytosol | 2.3.1.- | miz:BAB75_10050 or msal:DSM43276_00330 or mste:MSTE_03485 or mche:BB28_04540 or miz:BAB75_18875 | -
rxn03622_c: pimeloyl-CoA:NAD+ oxidoreductase | NAD + Pimeloyl-CoA ⇌ 6-Carboxyhex-2-enoyl-CoA + NADH + H+ | cytosol | 1.3.1.62 | rme:Rmet_5530 | -
rxn00004_c: 4-Hydroxy-4-Methyl-2-Oxoglutarate Pyruvate-Lyase (Pyruvate-Forming) | Parapyruvate ⇌ 2 Pyruvate | cytosol | 4.1.3.17 | mll:B1R94_23490 | -
rxn00255_c: 4-Carboxy-4-Hydroxy-2-Oxoadipate Oxaloacetate-Lyase (Pyruvate-Forming) | 4-Carboxy-4-hydroxy-2-oxoadipate ⇌ Pyruvate + Oxaloacetate | cytosol | 4.1.3.17 | mll:B1R94_23490 | -
rxn01884_c: 3-hydroxybenzoate,NADH:oxygen oxidoreductase (6-hydroxylating) | 3-Hydroxybenzoate + NADH + O2 + H+ → Gentisate + H2O + NAD | cytosol | 1.14.13.24 | msal:DSM43276_00244 | -